One subsystem of Model Exported from COBRA Toolbox (emilpaulitz/PCM), a genome-scale metabolic model of an organism or community that the file does not name: 19 reactions and 9 genes.

1. D-Fructose-1,6-bisphosphate 1-phosphohydrolase, EC 3.1.3.11
   H2O, water + Fructose 1,6-bisphosphate => Orthophosphate + 2 H+, proton + D-Fructose 6-phosphate  (chloroplast)
   Genes: ATJea_3G49520

2. D-glyceraldehyde-3-phosphate:NAD+ oxidoreductase (phosphorylating) (reversible), EC 1.2.1.12
   Nicotinamide adenine dinucleotide - reduced + H+, proton + 3-Phospho-D-glyceroyl phosphate => Orthophosphate + Glyceraldehyde 3-phosphate + Nicotinamide adenine dinucleotide  (chloroplast)
   Genes: ATJea_1G25070

3. D-glyceraldehyde-3-phosphate:NAD+ oxidoreductase (phosphorylating), EC 1.2.1.12
   Orthophosphate + Glyceraldehyde 3-phosphate + Nicotinamide adenine dinucleotide => Nicotinamide adenine dinucleotide - reduced + H+, proton + 3-Phospho-D-glyceroyl phosphate  (chloroplast)
   Genes: ATJea_1G25070

4. D-glyceraldehyde-3-phosphate:NAD+ oxidoreductase (phosphorylating) (reversible), EC 1.2.1.12
   Nicotinamide adenine dinucleotide - reduced + H+, proton + 3-Phospho-D-glyceroyl phosphate => Orthophosphate + Glyceraldehyde 3-phosphate + Nicotinamide adenine dinucleotide  (chloroplast)
   Genes: ATJea_1G71640

5. D-glyceraldehyde-3-phosphate:NAD+ oxidoreductase (phosphorylating), EC 1.2.1.12
   Orthophosphate + Glyceraldehyde 3-phosphate + Nicotinamide adenine dinucleotide => Nicotinamide adenine dinucleotide - reduced + H+, proton + 3-Phospho-D-glyceroyl phosphate  (chloroplast)
   Genes: ATJea_1G71640

6. D-fructose-1,6-bisphosphate D-glyceraldehyde-3-phosphate-lyase (glycerone-phosphate-forming) (reversible), EC 4.1.2.13
   4 H+, proton + glycerone phosphate + Glyceraldehyde 3-phosphate => Fructose 1,6-bisphosphate  (chloroplast)
   Genes: ATJea_2G10100

7. D-fructose-1,6-bisphosphate D-glyceraldehyde-3-phosphate-lyase (glycerone-phosphate-forming), EC 4.1.2.13
   Fructose 1,6-bisphosphate => 4 H+, proton + glycerone phosphate + Glyceraldehyde 3-phosphate  (chloroplast)
   Genes: ATJea_2G10100

8. D-fructose-1,6-bisphosphate D-glyceraldehyde-3-phosphate-lyase (glycerone-phosphate-forming) (reversible), EC 4.1.2.13
   4 H+, proton + glycerone phosphate + Glyceraldehyde 3-phosphate => Fructose 1,6-bisphosphate  (chloroplast)
   Genes: ATJea_2G21170

9. D-fructose-1,6-bisphosphate D-glyceraldehyde-3-phosphate-lyase (glycerone-phosphate-forming), EC 4.1.2.13
   Fructose 1,6-bisphosphate => 4 H+, proton + glycerone phosphate + Glyceraldehyde 3-phosphate  (chloroplast)
   Genes: ATJea_2G21170

10. D-fructose-1,6-bisphosphate D-glyceraldehyde-3-phosphate-lyase (glycerone-phosphate-forming) (reversible), EC 4.1.2.13
   4 H+, proton + glycerone phosphate + Glyceraldehyde 3-phosphate => Fructose 1,6-bisphosphate  (chloroplast)
   Genes: ATJea_4G45850

11. D-fructose-1,6-bisphosphate D-glyceraldehyde-3-phosphate-lyase (glycerone-phosphate-forming), EC 4.1.2.13
   Fructose 1,6-bisphosphate => 4 H+, proton + glycerone phosphate + Glyceraldehyde 3-phosphate  (chloroplast)
   Genes: ATJea_4G45850

12. ATP:3-phospho-D-glycerate 1-phosphotransferase (reversible), EC 2.7.2.3
   Adenosine 5-diphosphate + 3-Phospho-D-glyceroyl phosphate => Adenosine 5-triphosphate + 3-Phosphoglycerate  (chloroplast)
   Genes: ATJea_1G50830

13. ATP:3-phospho-D-glycerate 1-phosphotransferase, EC 2.7.2.3
   Adenosine 5-triphosphate + 3-Phosphoglycerate => Adenosine 5-diphosphate + 3-Phospho-D-glyceroyl phosphate  (chloroplast)
   Genes: ATJea_1G50830

14. ATP:3-phospho-D-glycerate 1-phosphotransferase (reversible), EC 2.7.2.3
   Adenosine 5-diphosphate + 3-Phospho-D-glyceroyl phosphate => Adenosine 5-triphosphate + 3-Phosphoglycerate  (chloroplast)
   Genes: ATJea_3G21640

15. ATP:3-phospho-D-glycerate 1-phosphotransferase, EC 2.7.2.3
   Adenosine 5-triphosphate + 3-Phosphoglycerate => Adenosine 5-diphosphate + 3-Phospho-D-glyceroyl phosphate  (chloroplast)
   Genes: ATJea_3G21640

16. UDP-glucose:D-fructose-6-phosphate 2-alpha-D-glucosyltransferase
   UDP-Glucose + D-Fructose 6-phosphate => Uridine diphosphate + H+, proton + Sucrose 6'-phosphate  (chloroplast)
   Note: Evidence and GPR from Uniprot or BRENDA

17. sucrose-6F-phosphate phosphohydrolase
   H2O, water + Sucrose 6'-phosphate => Orthophosphate + 2 H+, proton + Sucrose  (chloroplast)
   Note: Evidence and GPR from Uniprot or BRENDA

18. alpha-D-Glucose 6-phosphate ketol-isomerase (reversible), EC 5.3.1.9
   D-Fructose 6-phosphate => alpha-D-Glucose 6-phosphate  (chloroplast)
   Genes: ATJea_4G31440

19. alpha-D-Glucose 6-phosphate ketol-isomerase, EC 5.3.1.9
   alpha-D-Glucose 6-phosphate => D-Fructose 6-phosphate  (chloroplast)
   Genes: ATJea_4G31440

Subsystem: MetaCyc:sucrose biosynthesis I (from photosynthesis)